Polyketide sugar unit biosynthesis in Xylella fastidiosa (strain 9a5c)
Subsystem of Path2Models BMID000000141977, a genome-scale metabolic model of Xylella fastidiosa (strain 9a5c). It holds 4 reactions and 5 genes.
The model assigns no subsystems; reactions are grouped by the KEGG pathway of their KEGG reaction, so a group may be only a fragment of its pathway. Arrows are two-way because the pipeline did not curate directions.

1. dTDP-6-deoxy-L-talose:NADP+ 4-oxidoreductase (MNXR19172_i), EC 1.1.1.133, 1.1.1.134
   H(+) + dTDP-4-dehydro-6-deoxy-L-mannose(2-) + NADPH <-> NADP(+) + dTDP-6-deoxy-beta-L-mannose  (intracellular)
   Genes: XF0258

2. dTDP-4-dehydro-6-deoxy-D-glucose 3,5-epimerase (MNXR20325_i), EC 5.1.3.13
   dTDP-4-dehydro-6-deoxy-L-mannose(2-) <-> dTDP-4-dehydro-6-deoxy-alpha-D-glucose  (intracellular)
   Genes: XF0257

3. dTDPglucose 4,6-hydro-lyase (MNXR5009_i), EC 4.2.1.46
   H2O + dTDP-4-dehydro-6-deoxy-alpha-D-glucose <-> dTDP-alpha-D-glucose  (intracellular)
   Genes: XF0255 or XF0611

4. dTTP:alpha-D-glucose-1-phosphate thymidylyltransferase (MNXR31449_i), EC 2.7.7.24, 2.7.7.33
   H(+) + diphosphate(3-) + dTDP-alpha-D-glucose <-> H(+) + dTTP(3-) + alpha-D-glucose 1-phosphate(2-)  (intracellular)
   Genes: XF0256